# Nitrogen cycle - Thermodesulfomicrobium sp. WS
KEGG pathway thew01310
Organism: Thermodesulfomicrobium sp. WS (Prokaryotes > Bacteria > Thermodesulfobacteriota > Thermodesulfomicrobium)
The steps and any description are KEGG's general ones. This genome's genes are matched to them by orthology.
Class: Pathway map

[Reactions]
* Nitrogen => Ammonia. 16 ATP + Nitrogen + 8 Reduced ferredoxin + 8 H+ + 16 H2O <=> 16 Orthophosphate + 16 ADP + 8 Oxidized ferredoxin + 2 Ammonia + Hydrogen (R05185, EC 1.18.6.1). Catalysed by nitrogenase molybdenum-iron protein alpha chain: nifD (TDMWS_07970); nitrogenase iron protein NifH: nifH (TDMWS_07940); nitrogenase molybdenum-iron protein beta chain: nifK (TDMWS_07980).

[Modules complete in this genome]
* Nitrogen fixation, nitrogen => ammonia (M00175)
